Transport, extracellular in Bifidobacterium longum longum CCUG 52486 (part 1 of 3)
Subsystem of AGORA2 Bifidobacterium longum longum CCUG 52486, a genome-scale metabolic model of Bifidobacterium longum longum CCUG 52486, version 2.01. It holds 479 reactions and 72 genes.

1. S-Propane-1,2-diol facilitated transport
   (S)-propane-1,2-diol [extracellular space] <=> (S)-propane-1,2-diol [cytosol]

2. Glucuronate transport in via proton symport (in),1-hydroxy S-ibuprofen-glucuronide
   1-hydroxy S-ibuprofen-glucuronide [extracellular space] + H+ [extracellular space] => 1-hydroxy S-ibuprofen-glucuronide [cytosol] + H+ [cytosol]

3. beta-glucuronidase reaction product export,1-hydroxy S-ibuprofen
   1-hydroxy S-ibuprofen [cytosol] => 1-hydroxy S-ibuprofen [extracellular space]

4. Glucuronate transport in via proton symport 1-OH-midazolam-glucuronide
   1-OH-midazolam-glucuronide [extracellular space] + H+ [extracellular space] => 1-OH-midazolam-glucuronide [cytosol] + H+ [cytosol]

5. beta-glucuronidase reaction product export 1-OH-midazolam
   1-OH-midazolam [cytosol] => 1-OH-midazolam [extracellular space]

6. Glucuronate transport in via proton symport 2-hydroxy-atorvastatin-acyl-glucuronide
   2-hydroxy-atorvastatin-acyl-glucuronide [extracellular space] + H+ [extracellular space] => 2-hydroxy-atorvastatin-acyl-glucuronide [cytosol] + H+ [cytosol]

7. beta-glucuronidase reaction product export 2-hydroxy-atorvastatin-acid / ortho-hydroxy-atorvastatin acid
   2-hydroxy-atorvastatin-acid / ortho-hydroxy-atorvastatin acid [cytosol] => 2-hydroxy-atorvastatin-acid / ortho-hydroxy-atorvastatin acid [extracellular space]

8. Glucuronate transport in via proton symport 2-hydroxy-atorvastatin-lactone-glucuronide
   2-hydroxy-atorvastatin-lactone-glucuronide [extracellular space] + H+ [extracellular space] => 2-hydroxy-atorvastatin-lactone-glucuronide [cytosol] + H+ [cytosol]

9. beta-glucuronidase reaction product export 2-hydroxy-atorvastatin-lactone / ortho-hydroxy-atorvastatin lactone
   2-hydroxy-atorvastatin-lactone / ortho-hydroxy-atorvastatin lactone [cytosol] => 2-hydroxy-atorvastatin-lactone / ortho-hydroxy-atorvastatin lactone [extracellular space]

10. Glucuronate transport in via proton symport (in),2-hydroxy S-ibuprofen-glucuronide
   2-hydroxy S-ibuprofen-glucuronide [extracellular space] + H+ [extracellular space] => 2-hydroxy S-ibuprofen-glucuronide [cytosol] + H+ [cytosol]

11. beta-glucuronidase reaction product export,2-hydroxy-S-ibuprofen
   2-hydroxy-S-ibuprofen [cytosol] => 2-hydroxy-S-ibuprofen [extracellular space]

12. Glucuronate transport in via proton symport 2-Hydroxy Carbamazepine Glucuronide
   2-Hydroxy Carbamazepine Glucuronide [extracellular space] + H+ [extracellular space] => 2-Hydroxy Carbamazepine Glucuronide [cytosol] + H+ [cytosol]

13. beta-glucuronidase reaction product export 2-Hydroxycarbamazepine
   2-Hydroxycarbamazepine [cytosol] => 2-Hydroxycarbamazepine [extracellular space]

14. Glucuronate transport in via proton symport 2-Hydroxymetronidazole Glucuronide
   2-Hydroxymetronidazole Glucuronide [extracellular space] + H+ [extracellular space] => 2-Hydroxymetronidazole Glucuronide [cytosol] + H+ [cytosol]

15. beta-glucuronidase reaction product export 2-Hydroxymetronidazole
   2-Hydroxymetronidazole [cytosol] => 2-Hydroxymetronidazole [extracellular space]

16. Glucuronate transport in via proton symport (in),3-hydroxy S-ibuprofen-glucuronide
   3-hydroxy S-ibuprofen-glucuronide [extracellular space] + H+ [extracellular space] => 3-hydroxy S-ibuprofen-glucuronide [cytosol] + H+ [cytosol]

17. beta-glucuronidase reaction product export,3-hydroxy S-ibuprofen
   3-hydroxy S-ibuprofen [cytosol] => 3-hydroxy S-ibuprofen [extracellular space]

18. beta-glucuronidase reaction product export 3-methoxy-acetaminophen
   3-methoxy-acetaminophen [cytosol] => 3-methoxy-acetaminophen [extracellular space]

19. Glucuronate transport in via proton symport 3-Hydroxy Carbamazepine Glucuronide
   3-Hydroxy Carbamazepine Glucuronide [extracellular space] + H+ [extracellular space] => 3-Hydroxy Carbamazepine Glucuronide [cytosol] + H+ [cytosol]

20. beta-glucuronidase reaction product export 3-Hydroxycarbamazepine
   3-Hydroxycarbamazepine [cytosol] => 3-Hydroxycarbamazepine [extracellular space]

21. Glucuronate transport in via proton symport 3-Hydroxydesloratadine Glucuronide
   3-Hydroxydesloratadine Glucuronide [extracellular space] + H+ [extracellular space] => 3-Hydroxydesloratadine Glucuronide [cytosol] + H+ [cytosol]

22. beta-glucuronidase reaction product export 3-Hydroxydesloratadine
   3-Hydroxydesloratadine [cytosol] => 3-Hydroxydesloratadine [extracellular space]

23. Glucuronate transport in via proton symport 3-Hydroxy N-Desethylamiodarone Glucuronide (3-Hydroxy_MDEA_Glc) (M15)
   3-Hydroxy N-Desethylamiodarone Glucuronide (3-Hydroxy_MDEA_Glc) (M15) [extracellular space] + H+ [extracellular space] => 3-Hydroxy N-Desethylamiodarone Glucuronide (3-Hydroxy_MDEA_Glc) (M15) [cytosol] + H+ [cytosol]

24. beta-glucuronidase reaction product export 3-Hydroxy N-Desethylamiodarone (3-Hydroxy_MDEA) (M8)
   3-Hydroxy N-Desethylamiodarone (3-Hydroxy_MDEA) (M8) [cytosol] => 3-Hydroxy N-Desethylamiodarone (3-Hydroxy_MDEA) (M8) [extracellular space]

25. Glucuronate transport in via proton symport 3-Hydroxymorphinan O-Glucuronide
   3-Hydroxymorphinan O-Glucuronide [extracellular space] + H+ [extracellular space] => 3-Hydroxymorphinan O-Glucuronide [cytosol] + H+ [cytosol]

26. beta-glucuronidase reaction product export 3-Hydroxymorphinan
   3-Hydroxymorphinan [cytosol] => 3-Hydroxymorphinan [extracellular space]

27. 4-aminobenzoic acid transport via proton symport
   4-Aminobenzoate [extracellular space] + H+ [extracellular space] => 4-Aminobenzoate [cytosol] + H+ [cytosol]

28. Glucuronate transport in via proton symport 4-Dehydroxytempol 1-O-Glucuronide
   4-Dehydroxytempol 1-O-Glucuronide [extracellular space] + H+ [extracellular space] => 4-Dehydroxytempol 1-O-Glucuronide [cytosol] + H+ [cytosol]

29. beta-glucuronidase reaction product export 4-Dehydroxytempol
   4-Dehydroxytempol [cytosol] => 4-Dehydroxytempol [extracellular space]

30. Glucuronate transport in via proton symport 4-OH-midazolam-glucuronide
   4-OH-midazolam-glucuronide [extracellular space] + H+ [extracellular space] => 4-OH-midazolam-glucuronide [cytosol] + H+ [cytosol]

31. beta-glucuronidase reaction product export 4-OH-midazolam
   4-OH-midazolam [cytosol] => 4-OH-midazolam [extracellular space]

32. Glucuronate transport in via proton symport 4-Hydroxydiclofenac Glucuronide
   4-Hydroxydiclofenac Glucuronide [extracellular space] + H+ [extracellular space] => 4-Hydroxydiclofenac Glucuronide [cytosol] + H+ [cytosol]

33. beta-glucuronidase reaction product export 4-Hydroxydiclofenac
   4-Hydroxydiclofenac [cytosol] => 4-Hydroxydiclofenac [extracellular space]

34. Glucuronate transport in via proton symport 4-Hydroxybenzyl Ketoprofen Glucuronide
   4-Hydroxybenzyl Ketoprofen Glucuronide [extracellular space] + H+ [extracellular space] => 4-Hydroxybenzyl Ketoprofen Glucuronide [cytosol] + H+ [cytosol]

35. beta-glucuronidase reaction product export 4-Hydroxybenzyl Ketoprofen
   4-Hydroxybenzyl Ketoprofen [cytosol] => 4-Hydroxybenzyl Ketoprofen [extracellular space]

36. Glucuronate transport in via proton symport 4-Hydroxy Levamisole Glucuronide
   4-Hydroxy Levamisole Glucuronide [extracellular space] + H+ [extracellular space] => 4-Hydroxy Levamisole Glucuronide [cytosol] + H+ [cytosol]

37. beta-glucuronidase reaction product export 4-Hydroxy Levamisole (M1)
   4-Hydroxy Levamisole (M1) [cytosol] => 4-Hydroxy Levamisole (M1) [extracellular space]

38. Glucuronate transport in via proton symport 4-Hydroxymethamphetamine Glucuronide
   4-Hydroxymethamphetamine Glucuronide [extracellular space] + H+ [extracellular space] => 4-Hydroxymethamphetamine Glucuronide [cytosol] + H+ [cytosol]

39. beta-glucuronidase reaction product export 4-Hydroxymethamphetamine
   4-Hydroxymethamphetamine [cytosol] => 4-Hydroxymethamphetamine [extracellular space]

40. Glucuronate transport in via proton symport 4-Hydroxypropranolol Glucuronide
   4-Hydroxypropranolol Glucuronide [extracellular space] + H+ [extracellular space] => 4-Hydroxypropranolol Glucuronide [cytosol] + H+ [cytosol]

41. beta-glucuronidase reaction product export 4-Hydroxypropanolol
   4-Hydroxypropanolol [cytosol] => 4-Hydroxypropanolol [extracellular space]

42. Glucuronate transport in via proton symport 4-Hydroxy Triazolam Glucuronide
   4-Hydroxy Triazolam Glucuronide [extracellular space] + H+ [extracellular space] => 4-Hydroxy Triazolam Glucuronide [cytosol] + H+ [cytosol]

43. beta-glucuronidase reaction product export 4-Hydroxytriazolam
   4-Hydroxytriazolam [cytosol] => 4-Hydroxytriazolam [extracellular space]

44. Glucuronate transport in via proton symport 4-Hydroxyvoriconazole Glucuronide
   4-Hydroxyvoriconazole Glucuronide [extracellular space] + H+ [extracellular space] => 4-Hydroxyvoriconazole Glucuronide [cytosol] + H+ [cytosol]

45. beta-glucuronidase reaction product export 4-Hydroxyvoriconazole
   4-Hydroxyvoriconazole [cytosol] => 4-Hydroxyvoriconazole [extracellular space]

46. 5-Fluorouracil transport via Faciliated Diffusion
   5-Fluorouracil [extracellular space] <=> 5-Fluorouracil [cytosol]

47. Glucuronate transport in via proton symport 5-hydroxy-fluvastatin-glucuronide
   5-hydroxy-fluvastatin-glucuronide [extracellular space] + H+ [extracellular space] => 5-hydroxy-fluvastatin-glucuronide [cytosol] + H+ [cytosol]

48. beta-glucuronidase reaction product export 5-hydroxy-fluvastatin
   5-hydroxy-fluvastatin [cytosol] => 5-hydroxy-fluvastatin [extracellular space]

49. Glucuronate transport in via proton symport 5-Hydroxy-Sulfapyridine-O-Glucuronide
   5-Hydroxy-Sulfapyridine-O-Glucuronide [extracellular space] + H+ [extracellular space] => 5-Hydroxy-Sulfapyridine-O-Glucuronide [cytosol] + H+ [cytosol]

50. beta-glucuronidase reaction product export 5-Hydroxy-Sulfapyridine
   5-Hydroxy-Sulfapyridine [cytosol] => 5-Hydroxy-Sulfapyridine [extracellular space]

51. Glucuronate transport in via proton symport 6-beta-OH-gliclazide-glucuronide
   6-beta-OH-gliclazide-glucuronide [extracellular space] + H+ [extracellular space] => 6-beta-OH-gliclazide-glucuronide [cytosol] + H+ [cytosol]

52. beta-glucuronidase reaction product export 6-beta-OH-gliclazide
   6-beta-OH-gliclazide [cytosol] => 6-beta-OH-gliclazide [extracellular space]

53. Glucuronate transport in via proton symport 6-hydroxy-fluvastatin-glucuronide
   6-hydroxy-fluvastatin-glucuronide [extracellular space] + H+ [extracellular space] => 6-hydroxy-fluvastatin-glucuronide [cytosol] + H+ [cytosol]

54. beta-glucuronidase reaction product export 6-hydroxy-fluvastatin
   6-hydroxy-fluvastatin [cytosol] => 6-hydroxy-fluvastatin [extracellular space]

55. Glucuronate transport in via proton symport (in),7-beta-OH-gliclazide-glucuronide
   7-beta-OH-gliclazide-glucuronide [extracellular space] + H+ [extracellular space] => 7-beta-OH-gliclazide-glucuronide [cytosol] + H+ [cytosol]

56. beta-glucuronidase reaction product export,7-beta-OH-gliclazide
   7-beta-OH-gliclazide [cytosol] => 7-beta-OH-gliclazide [extracellular space]

57. Glucuronate transport in via proton symport 7-hydroxy-Efavirenz Glucuronide
   7-hydroxy-Efavirenz Glucuronide [extracellular space] + H+ [extracellular space] => 7-hydroxy-Efavirenz Glucuronide [cytosol] + H+ [cytosol]

58. beta-glucuronidase reaction product export 7-hydroxy-Efavirenz
   7-hydroxy-Efavirenz [cytosol] => 7-hydroxy-Efavirenz [extracellular space]

59. Glucuronate transport in via proton symport 8 14-Dihydroxyefavirenz Glucuronide
   8,14-Dihydroxyefavirenz Glucuronide [extracellular space] + H+ [extracellular space] => 8,14-Dihydroxyefavirenz Glucuronide [cytosol] + H+ [cytosol]

60. beta-glucuronidase reaction product export 8 14-Dihydroxyefavirenz
   8,14-Dihydroxyefavirenz [cytosol] => 8,14-Dihydroxyefavirenz [extracellular space]

61. Glucuronate transport in via proton symport 8-hydroxy-Efavirenz Glucuronide
   8-hydroxy-Efavirenz Glucuronide [extracellular space] + H+ [extracellular space] => 8-hydroxy-Efavirenz Glucuronide [cytosol] + H+ [cytosol]

62. beta-glucuronidase reaction product export 8-hydroxy-Efavirenz
   8-hydroxy-Efavirenz [cytosol] => 8-hydroxy-Efavirenz [extracellular space]

63. Transport of 4-Aminobutyrate  via Proton Symport, Reversible
   4-Aminobutanoate [extracellular space] + H+ [extracellular space] <=> 4-Aminobutanoate [cytosol] + H+ [cytosol]
   MetaNetX MNXR94994

64. Acetaldehyde Reversible Transport
   Acetaldehyde [extracellular space] <=> Acetaldehyde [cytosol]
   MetaNetX MNXR95212

65. Glucuronate transport in via proton symport Acetaminophen glucuronide
   Acetaminophen glucuronide [extracellular space] + H+ [extracellular space] => Acetaminophen glucuronide [cytosol] + H+ [cytosol]

66. Glucuronate transport in via proton symport Acetaminophen Glucuronide
   Acetaminophen Glucuronide [extracellular space] + H+ [extracellular space] => Acetaminophen Glucuronide [cytosol] + H+ [cytosol]

67. beta-glucuronidase reaction product export Acetaminophen
   acetaminophen/ paracetamol [cytosol] => acetaminophen/ paracetamol [extracellular space]

68. Glucuronate transport in via proton symport Acetyl 4-Aminobenzoylglycine Glucuronide
   Acetyl 4-Aminobenzoylglycine Glucuronide [extracellular space] + H+ [extracellular space] => Acetyl 4-Aminobenzoylglycine Glucuronide [cytosol] + H+ [cytosol]

69. beta-glucuronidase reaction product export Acetyl 4-Aminobenzoylglycine
   Acetyl 4-Aminobenzoylglycine [cytosol] => Acetyl 4-Aminobenzoylglycine [extracellular space]

70. acetate transporter
   Acetate [extracellular space] <=> Acetate [cytosol]

71. adenine transport in via proton symport
   Adenine [extracellular space] + H+ [extracellular space] => Adenine [cytosol] + H+ [cytosol]

72. L-alanyl-L-aspartate transport via ABC system
   L-alanyl-L-aspartate [extracellular space] + ATP [cytosol] + H2O [cytosol] => ADP [cytosol] + L-alanyl-L-aspartate [cytosol] + H+ [cytosol] + phosphate [cytosol]
   Genes: 537937.5.peg.1132 or 537937.5.peg.1385 or 537937.5.peg.1425 or 537937.5.peg.146 or 537937.5.peg.394
   MetaNetX MNXR66728

73. L-alanyl-L-glutamine transport via ABC system
   L-alanyl-L-glutamine [extracellular space] + ATP [cytosol] + H2O [cytosol] => ADP [cytosol] + L-alanyl-L-glutamine [cytosol] + H+ [cytosol] + phosphate [cytosol]
   Genes: 537937.5.peg.1132 or 537937.5.peg.1385 or 537937.5.peg.1425 or 537937.5.peg.146 or 537937.5.peg.394
   MetaNetX MNXR66733

74. L-alanyl-L-glutamate transport via ABC system
   L-alanyl-L-glutamate [extracellular space] + ATP [cytosol] + H2O [cytosol] => ADP [cytosol] + L-alanyl-L-glutamate [cytosol] + H+ [cytosol] + phosphate [cytosol]
   Genes: 537937.5.peg.1132 or 537937.5.peg.1385 or 537937.5.peg.1425 or 537937.5.peg.146 or 537937.5.peg.394
   MetaNetX MNXR27782

75. L-alanylglycine transport via ABC system
   L-alanylglycine [extracellular space] + ATP [cytosol] + H2O [cytosol] => ADP [cytosol] + L-alanylglycine [cytosol] + H+ [cytosol] + phosphate [cytosol]
   Genes: 537937.5.peg.1132 or 537937.5.peg.1385 or 537937.5.peg.1425 or 537937.5.peg.146 or 537937.5.peg.394
   MetaNetX MNXR66734

76. L-alanyl-L-histidine transport via ABC system
   L-alanyl-L-histidine [extracellular space] + ATP [cytosol] + H2O [cytosol] => ADP [cytosol] + L-alanyl-L-histidine [cytosol] + H+ [cytosol] + phosphate [cytosol]
   Genes: 537937.5.peg.1132 or 537937.5.peg.1385 or 537937.5.peg.1425 or 537937.5.peg.146 or 537937.5.peg.394
   MetaNetX MNXR66735

77. L-alanyl-L-leucine transport via ABC system
   L-alanyl-L-leucine [extracellular space] + ATP [cytosol] + H2O [cytosol] => ADP [cytosol] + L-alanyl-L-leucine [cytosol] + H+ [cytosol] + phosphate [cytosol]
   Genes: 537937.5.peg.1132 or 537937.5.peg.1385 or 537937.5.peg.1425 or 537937.5.peg.146 or 537937.5.peg.394
   MetaNetX MNXR66736

78. L-alanyl-L-threonine transport via ABC system
   L-alanyl-L-threonine [extracellular space] + ATP [cytosol] + H2O [cytosol] => ADP [cytosol] + L-alanyl-L-threonine [cytosol] + H+ [cytosol] + phosphate [cytosol]
   Genes: 537937.5.peg.1132 or 537937.5.peg.1385 or 537937.5.peg.1425 or 537937.5.peg.146 or 537937.5.peg.394
   MetaNetX MNXR79909

79. L-Alanine Reversible Transport via Proton Symport
   L-alanine [extracellular space] + H+ [extracellular space] <=> L-alanine [cytosol] + H+ [cytosol]
   MetaNetX MNXR95704

80. Glucuronate transport in via proton symport 4-Hydroxyalprazolam Glucuronide
   4-Hydroxyalprazolam Glucuronide [extracellular space] + H+ [extracellular space] => 4-Hydroxyalprazolam Glucuronide [cytosol] + H+ [cytosol]

81. beta-glucuronidase reaction product export 4-Hydroxyalprazolam
   4-Hydroxyalprazolam [cytosol] => 4-Hydroxyalprazolam [extracellular space]

82. Glucuronate transport in via proton symport Alpha-Hydroxyalprazolam Glucuronide
   Alpha-Hydroxyalprazolam Glucuronide [extracellular space] + H+ [extracellular space] => Alpha-Hydroxyalprazolam Glucuronide [cytosol] + H+ [cytosol]

83. beta-glucuronidase reaction product export Alpha-Hydroxyalprazolam
   Alpha-Hydroxyalprazolam [cytosol] => Alpha-Hydroxyalprazolam [extracellular space]

84. Glucuronate transport in via proton symport Desmethylalfentanil Glucuronide (AM14 Glucuronide)
   Desmethylalfentanil Glucuronide (AM14 Glucuronide) [extracellular space] + H+ [extracellular space] => Desmethylalfentanil Glucuronide (AM14 Glucuronide) [cytosol] + H+ [cytosol]

85. beta-glucuronidase reaction product export Desmethylalfentanil (AM14)
   Desmethylalfentanil (AM14) [cytosol] => Desmethylalfentanil (AM14) [extracellular space]

86. beta-glucuronidase reaction product export AM1c (cyclosporine)
   AM1c (cyclosporine) [cytosol] => AM1c (cyclosporine) [extracellular space]

87. Glucuronate transport in via proton symport AM1c-glucuronide (cyclosporine)
   AM1c-glucuronide (cyclosporine) [extracellular space] + H+ [extracellular space] => AM1c-glucuronide (cyclosporine) [cytosol] + H+ [cytosol]

88. Glucuronate transport in via proton symport N-(4-Hydroxyphenyl)Propanamide Glucuronide (AM5 Glucuronide)
   N-(4-Hydroxyphenyl)Propanamide Glucuronide (AM5 Glucuronide) [extracellular space] + H+ [extracellular space] => N-(4-Hydroxyphenyl)Propanamide Glucuronide (AM5 Glucuronide) [cytosol] + H+ [cytosol]

89. beta-glucuronidase reaction product export N-(4-Hydroxyphenyl)Propanamide (AM5)
   N-(4-Hydroxyphenyl)Propanamide (AM5) [cytosol] => N-(4-Hydroxyphenyl)Propanamide (AM5) [extracellular space]

90. Glucuronate transport in via proton symport Desmethylnoralfentanil Glucuronide (AM6 Glucuronide)
   Desmethylnoralfentanil Glucuronide (AM6 Glucuronide) [extracellular space] + H+ [extracellular space] => Desmethylnoralfentanil Glucuronide (AM6 Glucuronide) [cytosol] + H+ [cytosol]

91. beta-glucuronidase reaction product export Desmethylnoralfentanil (AM6)
   Desmethylnoralfentanil (AM6) [cytosol] => Desmethylnoralfentanil (AM6) [extracellular space]

92. Glucuronate transport in via proton symport Carboxylamiodarone Glucuronide (M19)
   Carboxylamiodarone Glucuronide (M19) [extracellular space] + H+ [extracellular space] => Carboxylamiodarone Glucuronide (M19) [cytosol] + H+ [cytosol]

93. beta-glucuronidase reaction product export Carboxylamiodarone (M12)
   Carboxylamiodarone (M12) [cytosol] => Carboxylamiodarone (M12) [extracellular space]

94. Glucuronate transport in via proton symport Amiodarone Glucuronide (M16)
   Amiodarone Glucuronide (M16) [extracellular space] + H+ [extracellular space] => Amiodarone Glucuronide (M16) [cytosol] + H+ [cytosol]

95. beta-glucuronidase reaction product export Amiodarone
   Amiodarone [cytosol] => Amiodarone [extracellular space]

96. Glucuronate transport in via proton symport Amantadine M6 Glucuronide
   Amantadine M6 Glucuronide [extracellular space] + H+ [extracellular space] => Amantadine M6 Glucuronide [cytosol] + H+ [cytosol]

97. beta-glucuronidase reaction product export Oxidation Product Of M3 M6
   Oxidation Product Of M3 M6 [cytosol] => Oxidation Product Of M3 M6 [extracellular space]

98. Glucuronate transport in via proton symport 4-Aminobenzoylglycine Glucuronide
   4-Aminobenzoylglycine Glucuronide [extracellular space] + H+ [extracellular space] => 4-Aminobenzoylglycine Glucuronide [cytosol] + H+ [cytosol]

99. beta-glucuronidase reaction product export 4-Aminobenzoylglycine
   4-Aminobenzoylglycine [cytosol] => 4-Aminobenzoylglycine [extracellular space]

100. L-arabinose transport via ABC system, EC 3.6.3.17
   L-arabinose [extracellular space] + ATP [cytosol] + H2O [cytosol] => ADP [cytosol] + L-arabinose [cytosol] + H+ [cytosol] + phosphate [cytosol]
   Genes: (537937.5.peg.1239 and 537937.5.peg.1240 and 537937.5.peg.1241) or (537937.5.peg.1253 and 537937.5.peg.1742 and 537937.5.peg.1744 and 537937.5.peg.685) or (537937.5.peg.683 and 537937.5.peg.684 and 537937.5.peg.685)
   MetaNetX MNXR774

101. L-arabinose transport via proton symport
   L-arabinose [extracellular space] + H+ [extracellular space] <=> L-arabinose [cytosol] + H+ [cytosol]
   Genes: 537937.5.peg.253
   MetaNetX MNXR775

102. L-asparagine reversible transport via proton symport
   L-asparagine [extracellular space] + H+ [extracellular space] <=> L-asparagine [cytosol] + H+ [cytosol]
   MetaNetX MNXR849

103. L-aspartate reversible transport via proton symport
   L-aspartate [extracellular space] + H+ [extracellular space] <=> L-aspartate [cytosol] + H+ [cytosol]
   MetaNetX MNXR873

104. beta-glucuronidase reaction product export atorvastatin-acid
   atorvastatin-acid [cytosol] => atorvastatin-acid [extracellular space]

105. Glucuronate transport in via proton symport atorvastatin-acyl-glucuronide / G2
   atorvastatin-acyl-glucuronide / G2 [extracellular space] + H+ [extracellular space] => atorvastatin-acyl-glucuronide / G2 [cytosol] + H+ [cytosol]

106. Glucuronate transport in via proton symport atorvastatin-ether-glucuronide -G1
   atorvastatin-ether-glucuronide -G1 [extracellular space] + H+ [extracellular space] => atorvastatin-ether-glucuronide -G1 [cytosol] + H+ [cytosol]

107. Glucuronate transport in via proton symport atorvastatin-lactone-ether-glucuronide / G3
   atorvastatin-lactone-ether-glucuronide / G3 [extracellular space] + H+ [extracellular space] => atorvastatin-lactone-ether-glucuronide / G3 [cytosol] + H+ [cytosol]

108. beta-glucuronidase reaction product export atorvastatin-lactone
   atorvastatin-lactone [cytosol] => atorvastatin-lactone [extracellular space]

109. Glucuronate transport in via proton symport Bis-(P-Hydroxy-Phenyl)-Pyridyl-2-Methane Glucuronide
   Bis-(P-Hydroxy-Phenyl)-Pyridyl-2-Methane Glucuronide [extracellular space] + H+ [extracellular space] => Bis-(P-Hydroxy-Phenyl)-Pyridyl-2-Methane Glucuronide [cytosol] + H+ [cytosol]

110. beta-glucuronidase reaction product export (Bis-(P-Hydroxyphenyl)-Pyridyl-2-Methane
   (Bis-(P-Hydroxyphenyl)-Pyridyl-2-Methane [cytosol] => (Bis-(P-Hydroxyphenyl)-Pyridyl-2-Methane [extracellular space]

111. Bile acid transport, cholate
   Cholate [extracellular space] + H+ [extracellular space] <=> Cholate [cytosol] + H+ [cytosol]

112. Bile acid transport, chenodeoxycholate
   chenodeoxycholate [extracellular space] + H+ [extracellular space] <=> chenodeoxycholate [cytosol] + H+ [cytosol]

113. beta-glucuronidase reaction product export BILR 355
   BILR 355 [cytosol] => BILR 355 [extracellular space]

114. Glucuronate transport in via proton symport BILR M10
   BILR M10 [extracellular space] + H+ [extracellular space] => BILR M10 [cytosol] + H+ [cytosol]

115. Glucuronate transport in via proton symport BILR M12
   BILR M12 [extracellular space] + H+ [extracellular space] => BILR M12 [cytosol] + H+ [cytosol]

116. beta-glucuronidase reaction product export BILR M14
   BILR M14 [cytosol] => BILR M14 [extracellular space]

117. Glucuronate transport in via proton symport BILR M15
   BILR M15 [extracellular space] + H+ [extracellular space] => BILR M15 [cytosol] + H+ [cytosol]

118. Glucuronate transport in via proton symport BILR M16
   BILR M16 [extracellular space] + H+ [extracellular space] => BILR M16 [cytosol] + H+ [cytosol]

119. beta-glucuronidase reaction product export BILR M7
   BILR M7 [cytosol] => BILR M7 [extracellular space]

120. Glucuronate transport in via proton symport Bosentan Glucuronide
   Bosentan Glucuronide [extracellular space] + H+ [extracellular space] => Bosentan Glucuronide [cytosol] + H+ [cytosol]

121. beta-glucuronidase reaction product export Bosentan
   Bosentan [cytosol] => Bosentan [extracellular space]

122. Biotin uptake via permease (reversible)
   Biotin [extracellular space] <=> Biotin [cytosol]

123. Biotin transport via ABC system
   ATP [cytosol] + Biotin [extracellular space] + H2O [cytosol] => ADP [cytosol] + Biotin [cytosol] + H+ [cytosol] + phosphate [cytosol]
   Genes: 537937.5.1755_16.peg
   MetaNetX MNXR27598

124. n-butylamine transport in via proton symport
   n-butylamine [extracellular space] + H+ [extracellular space] <=> n-butylamine [cytosol] + H+ [cytosol]

125. Glucuronate transport in via proton symport Benzoic Acid Glucuronide
   Benzoic Acid Glucuronide [extracellular space] + H+ [extracellular space] => Benzoic Acid Glucuronide [cytosol] + H+ [cytosol]

126. beta-glucuronidase reaction product export Benzoate
   benzoate [cytosol] => benzoate [extracellular space]

127. calcium transport via ABC system, EC 3.6.3, 3.6.3.8
   ATP [cytosol] + calcium(2+) [extracellular space] + H2O [cytosol] => ADP [cytosol] + calcium(2+) [cytosol] + H+ [cytosol] + phosphate [cytosol]
   MetaNetX MNXR1035

128. Glucuronate transport in via proton symport (in),S-carboxy ibuprofen glucuronide
   S-carboxy ibuprofen glucuronide [extracellular space] + H+ [extracellular space] => S-carboxy ibuprofen glucuronide [cytosol] + H+ [cytosol]

129. beta-glucuronidase reaction product export,S-carboxy ibuprofen
   S-carboxy ibuprofen [cytosol] => S-carboxy ibuprofen [extracellular space]

130. Glucuronate transport in via proton symport Carbamazepine Glucuronide
   Carbamazepine Glucuronide [extracellular space] + H+ [extracellular space] => Carbamazepine Glucuronide [cytosol] + H+ [cytosol]

131. beta-glucuronidase reaction product export Carbamazepine
   Carbamazepine [cytosol] => Carbamazepine [extracellular space]

132. Cobalamin secretion
   Cob(I)alamin [cytosol] => Cob(I)alamin [extracellular space]

133. cadmium transport out via ABC system, EC 3.6.3.3, 3.6.3.46
   ATP [cytosol] + Cadmium [cytosol] + H2O [cytosol] => ADP [cytosol] + Cadmium [extracellular space] + H+ [cytosol] + phosphate [cytosol]
   Genes: 537937.5.peg.18 or 537937.5.peg.414
   MetaNetX MNXR19981

134. cadmium transport out via antiport, reversible
   Cadmium [cytosol] + H+ [extracellular space] + potassium [extracellular space] <=> Cadmium [extracellular space] + H+ [cytosol] + potassium [cytosol]
   Genes: 537937.5.peg.1353
   MetaNetX MNXR79902

135. potassium transport via uniport reversible (facilitated diffusion)
   potassium [extracellular space] <=> potassium [cytosol]
   MetaNetX MNXR3189

136. potassium proton antiporter irreversible
   H+ [extracellular space] + potassium [cytosol] => H+ [cytosol] + potassium [extracellular space]
   Genes: 537937.5.peg.26 and 537937.5.peg.27

137. Zinc transport out via antiport
   H+ [extracellular space] + potassium [extracellular space] + Zinc [cytosol] <=> H+ [cytosol] + potassium [cytosol] + Zinc [extracellular space]
   Genes: 537937.5.peg.1353
   MetaNetX MNXR27629

138. zinc transport via ABC system, EC 3.6.3.5
   ATP [cytosol] + H2O [cytosol] + Zinc [extracellular space] => ADP [cytosol] + H+ [cytosol] + phosphate [cytosol] + Zinc [cytosol]
   Genes: (537937.5.peg.113 and 537937.5.peg.766 and 537937.5.peg.767) or (537937.5.peg.766 and 537937.5.peg.767 and 537937.5.peg.768)
   MetaNetX MNXR5385

139. Glucuronate transport in via proton symport CD6168 Glucuronide
   CD6168 Glucuronide [extracellular space] + H+ [extracellular space] => CD6168 Glucuronide [cytosol] + H+ [cytosol]

140. beta-glucuronidase reaction product export CD6168
   CD6168 [cytosol] => CD6168 [extracellular space]

141. L-cysteinylglycine transport via ABC system
   ATP [cytosol] + L-cysteinylglycine [extracellular space] + H2O [cytosol] => ADP [cytosol] + L-cysteinylglycine [cytosol] + H+ [cytosol] + phosphate [cytosol]
   Genes: 537937.5.peg.1132 or 537937.5.peg.1385 or 537937.5.peg.1425 or 537937.5.peg.146 or 537937.5.peg.394
   MetaNetX MNXR1130

142. Glucuronate transport in via proton symport Chloramphenicol 3-Glucuronide
   Chloramphenicol 3-Glucuronide [extracellular space] + H+ [extracellular space] => Chloramphenicol 3-Glucuronide [cytosol] + H+ [cytosol]

143. Glucuronate transport in via proton symport Carboxycelecoxib Glucuronide
   Carboxycelecoxib Glucuronide [extracellular space] + H+ [extracellular space] => Carboxycelecoxib Glucuronide [cytosol] + H+ [cytosol]

144. beta-glucuronidase reaction product export Carboxycelecoxib
   Carboxycelecoxib [cytosol] => Carboxycelecoxib [extracellular space]

145. Glucuronate transport in via proton symport Celecoxib Glucuronide
   Celecoxib Glucuronide [extracellular space] + H+ [extracellular space] => Celecoxib Glucuronide [cytosol] + H+ [cytosol]

146. beta-glucuronidase reaction product export Celecoxib
   Celecoxib [cytosol] => Celecoxib [extracellular space]

147. beta-glucuronidase reaction product export Clopidogrel Carboxylic Acid
   Clopidogrel Carboxylic Acid [cytosol] => Clopidogrel Carboxylic Acid [extracellular space]

148. Glucuronate transport in via proton symport Clopidogrel Acyl-Beta-D-Glucuronide
   Clopidogrel Acyl-Beta-D-Glucuronide [extracellular space] + H+ [extracellular space] => Clopidogrel Acyl-Beta-D-Glucuronide [cytosol] + H+ [cytosol]

149. CO2 Transporter via Diffusion
   CO2 [extracellular space] <=> CO2 [cytosol]
   MetaNetX MNXR96810

150. cobalt transport in/out via permease (no H+)
   Co2+ [cytosol] <=> Co2+ [extracellular space]
   Genes: 537937.5.peg.1486
   MetaNetX MNXR82021

151. beta-glucuronidase reaction product export cerivastatin-M1
   cerivastatin-M1 [cytosol] => cerivastatin-M1 [extracellular space]

152. beta-glucuronidase reaction product export cerivastatin-M23
   cerivastatin-M23 [cytosol] => cerivastatin-M23 [extracellular space]

153. cytosine transport in via proton symport
   cytosine [extracellular space] + H+ [extracellular space] => cytosine [cytosol] + H+ [cytosol]

154. Glucuronate transport in via proton symport cerivastatin-M1-glucuronide
   cerivastatin-M1-glucuronide [extracellular space] + H+ [extracellular space] => cerivastatin-M1-glucuronide [cytosol] + H+ [cytosol]

155. Glucuronate transport in via proton symport cerivastatin-M23-glucuronide
   cerivastatin-M23-glucuronide [extracellular space] + H+ [extracellular space] => cerivastatin-M23-glucuronide [cytosol] + H+ [cytosol]

156. L-cysteine reversible transport via proton symport
   L-cysteine [extracellular space] + H+ [extracellular space] <=> L-cysteine [cytosol] + H+ [cytosol]

157. Glucuronate transport in via proton symport Deaminated Amiodarone Glucuronide (M14)
   Deaminated Amiodarone Glucuronide (M14) [extracellular space] + H+ [extracellular space] => Deaminated Amiodarone Glucuronide (M14) [cytosol] + H+ [cytosol]

158. beta-glucuronidase reaction product export Deaminated Amiodarone (M5)
   Deaminated Amiodarone (M5) [cytosol] => Deaminated Amiodarone (M5) [extracellular space]